One subsystem of S87_minglc_871_04-11-2021 (andreas-wagner-uzh/community-assembly-2022), a genome-scale metabolic model of an organism or community that the file does not name: 3 reactions.
The model file names no subsystems; reactions are grouped by the subsystem or pathway that their identifiers have in BiGG, VMH, KEGG or MetaCyc, so a group may be only a fragment of its pathway.

1. 5,10-methylenetetrahydrofolate:NAD+ oxidoreductase
   NAD + 5-10-Methylenetetrahydrofolate <-> NADH + methf  (cytosol)

2. Dihydrofolate:NAD+ oxidoreductase
   NAD + dhf <-> NADH + H+ + Folate  (cytosol)

3. dihydrofolate reductase
   2 NADPH + 2 H+ + Folate -> 2 NADP + Tetrahydrofolate  (cytosol)

Subsystem: One carbon pool by folate